Transport in an organism or community that the file does not name (part 1 of 2)
Subsystem of SRR9220337.asm1 (Gibbons-Lab/2021_microbiome_course_data), a genome-scale metabolic model of an organism or community that the file does not name. It holds 231 reactions and 260 genes.
The model file names no subsystems; reactions are grouped by the subsystem or pathway that their identifiers have in BiGG, VMH, KEGG or MetaCyc, so a group may be only a fragment of its pathway.

1. 2  hydroxymethyl phenol transport inout via proton symport
   2 Hydroxymethyl phenol [extracellular space] + H+ [extracellular space] <-> 2 Hydroxymethyl phenol [cytosol] + H+ [cytosol]

2. 2 Phosphoglycolate transport inout via proton symport
   2-Phosphoglycolate [extracellular space] + H+ [extracellular space] <-> 2-Phosphoglycolate [cytosol] + H+ [cytosol]

3. MNXR68734
   4-Hydroxy-benzyl alcohol [extracellular space] <-> 4-Hydroxy-benzyl alcohol [cytosol]

4. Trans-4-Hydroxy-L-proline transport (transport mechanism unknown - evidence from biolog data)
   Trans 4 Hydroxy L proline [extracellular space] <-> Trans 4 Hydroxy L proline [cytosol]

5. 4-hydroxy-L-threonine transport
   4-Hydroxy-L-threonine [extracellular space] <-> 4-Hydroxy-L-threonine [periplasm]
   Genes: k141_466_38 or k141_655_129 or k141_663_9 or k141_815_26

6. N-Acetyl-D-glucosamine transport via PEP:Pyr PTS
   N-Acetyl-D-glucosamine [extracellular space] + Phosphoenolpyruvate [cytosol] -> N-Acetyl-D-glucosamine 6-phosphate [cytosol] + Pyruvate [cytosol]
   Genes: k141_466_284 or k141_518_51 or (k141_466_284 and k141_680_20) or (k141_466_284 and k141_680_20 and k141_722_35)

7. Galactose transport via PTS
   D-Galactose [extracellular space] + Phosphoenolpyruvate [cytosol] <-> D-Galactose 6-phosphate [cytosol] + Pyruvate [cytosol]
   Genes: k141_466_284 and k141_562_58 and k141_685_41

8. Lactose transport via PEP:Pyr PTS
   Lactose [extracellular space] + Phosphoenolpyruvate [cytosol] <-> Lactose-6-phosphate [cytosol] + Pyruvate [cytosol]
   Genes: k141_562_58 and k141_685_41

9. Adenosine transport in via proton symport
   Adenosine [extracellular space] + H+ [extracellular space] -> Adenosine [cytosol] + H+ [cytosol]
   Genes: k141_524_54

10. Dipeptide transport via ABC system ala-gln
   Ala-Gln [extracellular space] + ATP [cytosol] + H2O [cytosol] -> ADP [cytosol] + Ala-Gln [cytosol] + H+ [cytosol] + Phosphate [cytosol]
   Genes: k141_693_57

11. Dipeptide transport via ABC system ala-gly
   L-alanylglycine [extracellular space] + ATP [cytosol] + H2O [cytosol] -> ADP [cytosol] + L-alanylglycine [cytosol] + H+ [cytosol] + Phosphate [cytosol]
   Genes: k141_693_57

12. Dipeptide transport via ABC system ala-his
   Ala-His [extracellular space] + ATP [cytosol] + H2O [cytosol] -> ADP [cytosol] + Ala-His [cytosol] + H+ [cytosol] + Phosphate [cytosol]
   Genes: k141_693_57

13. Dipeptide transport via ABC system ala-leu
   Ala-Leu [extracellular space] + ATP [cytosol] + H2O [cytosol] -> ADP [cytosol] + Ala-Leu [cytosol] + H+ [cytosol] + Phosphate [cytosol]
   Genes: k141_693_57

14. Dipeptide transport via ABC system ala-thr
   Ala-L-Thr-L [extracellular space] + ATP [cytosol] + H2O [cytosol] -> ADP [cytosol] + Ala-L-Thr-L [cytosol] + H+ [cytosol] + Phosphate [cytosol]
   Genes: k141_693_57

15. L-alanine transport via ABC system
   L-Alanine [extracellular space] + ATP [cytosol] + H2O [cytosol] -> ADP [cytosol] + L-Alanine [cytosol] + H+ [cytosol] + Phosphate [cytosol]
   Genes: k141_16_12 or k141_635_1 or k141_635_2 or k141_644_26 or (k141_744_26 and k141_744_27 and k141_744_28 and k141_744_29)

16. Arbutin transport via PEPPyr PTS
   Arbutin [extracellular space] + Phosphoenolpyruvate [cytosol] -> Arbutin 6-phosphate [cytosol] + Pyruvate [cytosol]
   Genes: k141_466_284 or (k141_466_284 and k141_518_51)

17. L-arabinose transport via proton symport
   L-Arabinose [extracellular space] + H+ [extracellular space] -> L-Arabinose [cytosol] + H+ [cytosol]
   Genes: k141_248_21 or k141_285_63

18. L-ascorbate transport via PEP:Pyr PTS
   L-Ascorbate [extracellular space] + Phosphoenolpyruvate [cytosol] -> L-ascorbate-6-phosphate [cytosol] + Pyruvate [cytosol]
   Genes: k141_466_284 and k141_558_58

19. L asparagine reversible transport via proton symport
   L-Asparagine [extracellular space] + H+ [extracellular space] -> L-Asparagine [cytosol] + H+ [cytosol]
   Genes: k141_524_46 or k141_558_4 or k141_631_22

20. Arsenite transport via diffusion (extracellular to cytoplasm)
   Arsenite [cytosol] <-> Arsenite [extracellular space]
   Genes: k141_286_19

21. Arsenate transporter
   Arsenate [cytosol] -> Arsenate [extracellular space]
   Genes: k141_286_19

22. L-aspartate transport via ABC system, EC 3.6.3.21
   L-Aspartate [extracellular space] + ATP [cytosol] + H2O [cytosol] -> ADP [cytosol] + L-Aspartate [cytosol] + H+ [cytosol] + Phosphate [cytosol]
   Genes: k141_16_12 or k141_635_1 or k141_635_2 or k141_644_26 or (k141_635_1 and k141_635_2) or (k141_680_3 and k141_680_4 and k141_680_5 and k141_680_6)

23. L aspartate reversible transport via proton symport
   L-Aspartate [extracellular space] + H+ [extracellular space] -> L-Aspartate [cytosol] + H+ [cytosol]
   Genes: k141_285_67 or k141_417_25 or k141_524_46 or k141_558_4 or k141_631_22

24. Beta Alanine transport in via proton symport
   Beta-Alanine [extracellular space] + H+ [extracellular space] -> Beta-Alanine [cytosol] + H+ [cytosol]
   Genes: k141_518_5

25. Biotin ABC transporter
   ATP [cytosol] + Biotin [extracellular space] + H2O [cytosol] -> ADP [cytosol] + Biotin [cytosol] + H+ [cytosol] + Phosphate [cytosol]
   Genes: k141_363_5

26. Butanesulfonate transport via ABC system
   ATP [cytosol] + Butanesulfonate [extracellular space] + H2O [cytosol] -> ADP [cytosol] + Butanesulfonate [cytosol] + H+ [cytosol] + Phosphate [cytosol]
   Genes: k141_655_134 and k141_678_43

27. Calcium efflux  via ABC system, EC 3.6.3.8
   ATP [cytosol] + Calcium [cytosol] + H2O [cytosol] -> ADP [cytosol] + Calcium [extracellular space] + H+ [cytosol] + Phosphate [cytosol]
   Genes: k141_558_110

28. Calcium transport inout via proton antiporter
   Calcium [cytosol] + H+ [extracellular space] -> Calcium [extracellular space] + H+ [cytosol]
   Genes: k141_338_46

29. Cytochrome c peroxidase
   2 Ferrocytochrome c C42H53FeN8O6S2 [cytosol] + Hydrogen peroxide [periplasm] -> 2 Ferricytochrome c C42H52FeN8O6S2 [cytosol] + 2 H2O [periplasm]
   Genes: k141_662_14

30. Cadmium transport out via ABC system, EC 3.6.3.3, 3.6.3.46
   ATP [cytosol] + Cadmium [cytosol] + H2O [cytosol] -> ADP [cytosol] + Cadmium [extracellular space] + H+ [cytosol] + Phosphate [cytosol]
   Genes: k141_578_112 or k141_744_14

31. Cellobiose transport via ATP transporter
   ATP [cytosol] + Cellobiose [extracellular space] + H2O [cytosol] -> ADP [cytosol] + Cellobiose [cytosol] + H+ [cytosol] + Phosphate [cytosol]
   Genes: k141_338_123 and k141_338_71

32. Choline sulfate transport in via ABC system
   ATP [cytosol] + Choline sulfate [extracellular space] + H2O [cytosol] -> ADP [cytosol] + Choline sulfate [cytosol] + H+ [cytosol] + Phosphate [cytosol]
   Genes: k141_524_19 and k141_524_20

33. L-carnitine transport via ABC system
   ATP [cytosol] + L-Carnitine [extracellular space] + H2O [cytosol] -> ADP [cytosol] + L-Carnitine [cytosol] + H+ [cytosol] + Phosphate [cytosol]
   Genes: k141_524_20 or (k141_524_19 and k141_524_20)

34. Cytosine transport in via proton symport
   Cytosine [extracellular space] + H+ [extracellular space] -> Cytosine [cytosol] + H+ [cytosol]
   Genes: k141_678_17

35. Crotonobetaine transport in via ABC system
   ATP [cytosol] + Crotonobetaine [extracellular space] + H2O [cytosol] -> ADP [cytosol] + Crotonobetaine [cytosol] + H+ [cytosol] + Phosphate [cytosol]
   Genes: k141_524_20 or (k141_524_19 and k141_524_20)

36. L-cysteine transport via ABC system, EC 3.6.3.21
   ATP [cytosol] + L-Cysteine [extracellular space] + H2O [cytosol] -> ADP [cytosol] + L-Cysteine [cytosol] + H+ [cytosol] + Phosphate [cytosol]
   Genes: k141_16_12 or k141_635_1 or k141_635_2 or k141_644_26 or (k141_635_2 and k141_644_26)

37. Cytidine transport in via proton symport
   Cytidine [extracellular space] + H+ [extracellular space] -> Cytidine [cytosol] + H+ [cytosol]
   Genes: k141_466_270 or k141_524_51 or k141_524_54

38. Major Facilitator(MFS) TCDB:2.A.1.14.6
   Chloride [extracellular space] <-> Chloride [cytosol]
   Genes: k141_693_13

39. D-alanine transport via proton symport
   D-Alanine [extracellular space] + H+ [extracellular space] -> D-Alanine [cytosol] + H+ [cytosol]
   Genes: k141_558_80 or k141_647_54 or k141_688_8

40. Dodecanoate transport via proton symport
   Dodecanoate (n-C12:0) [periplasm] + H+ [periplasm] -> Dodecanoate (n-C12:0) [cytosol] + H+ [cytosol]
   Genes: k141_466_166

41. Dihydroxyacetone transport via facilitated diffusion
   Dihydroxyacetone [extracellular space] <-> Dihydroxyacetone [cytosol]
   Genes: k141_29_48

42. Dipeptide transport via ABC system  ala asp
   Ala L asp L [extracellular space] + ATP [cytosol] + H2O [cytosol] -> ADP [cytosol] + Ala L asp L [cytosol] + H+ [cytosol] + Phosphate [cytosol]
   Genes: k141_693_57 or (k141_338_72 and k141_338_73 and k141_338_74 and k141_815_43)

43. Dipeptide transport via ABC system  gly glu
   ATP [cytosol] + Gly glu L [extracellular space] + H2O [cytosol] -> ADP [cytosol] + Gly glu L [cytosol] + H+ [cytosol] + Phosphate [cytosol]
   Genes: k141_693_57 or (k141_338_72 and k141_338_73 and k141_338_74 and k141_815_43)

44. Dipeptide transport via ABC system  met ala
   ATP [cytosol] + H2O [cytosol] + Met L ala L C8H16N2O3S [extracellular space] -> ADP [cytosol] + H+ [cytosol] + Met L ala L C8H16N2O3S [cytosol] + Phosphate [cytosol]
   Genes: k141_693_57 or (k141_338_72 and k141_338_73 and k141_338_74 and k141_815_43)

45. Dipeptide transport via ABC system  gly asp
   ATP [cytosol] + Gly asp L [extracellular space] + H2O [cytosol] -> ADP [cytosol] + Gly asp L [cytosol] + H+ [cytosol] + Phosphate [cytosol]
   Genes: k141_693_57 or (k141_338_72 and k141_338_73 and k141_338_74 and k141_815_43)

46. Dipeptide transport via ABC system  gly pro L
   ATP [cytosol] + Gly pro L C7H12N2O3 [extracellular space] + H2O [cytosol] -> ADP [cytosol] + Gly pro L C7H12N2O3 [cytosol] + H+ [cytosol] + Phosphate [cytosol]
   Genes: k141_693_57 or (k141_338_72 and k141_338_73 and k141_338_74 and k141_815_43)

47. Dipeptide transport via ABC system  cgly
   ATP [cytosol] + Cys Gly [extracellular space] + H2O [cytosol] -> ADP [cytosol] + Cys Gly [cytosol] + H+ [cytosol] + Phosphate [cytosol]
   Genes: k141_693_57 or (k141_338_72 and k141_338_73 and k141_338_74 and k141_815_43)

48. Dipeptide transport via ABC system  ala glu
   Ala L glu L [extracellular space] + ATP [cytosol] + H2O [cytosol] -> ADP [cytosol] + Ala L glu L [cytosol] + H+ [cytosol] + Phosphate [cytosol]
   Genes: k141_693_57 or (k141_338_72 and k141_338_73 and k141_338_74 and k141_815_43)

49. Dipeptide transport via ABC system  gly asn
   ATP [cytosol] + Gly asn L [extracellular space] + H2O [cytosol] -> ADP [cytosol] + Gly asn L [cytosol] + H+ [cytosol] + Phosphate [cytosol]
   Genes: k141_693_57 or (k141_338_72 and k141_338_73 and k141_338_74 and k141_815_43)

50. 5-Deoxy-D-ribose transport by diffusion
   5'-deoxyribose [cytosol] -> 5'-deoxyribose [extracellular space]

51. S-methyl-5-thio-D-ribose 1-phosphate transport via diffusion
   5-Methylthio-5-deoxy-D-ribulose 1-phosphate [cytosol] -> 5-Methylthio-5-deoxy-D-ribulose 1-phosphate [extracellular space]

52. D-serine transport via proton symport
   H+ [extracellular space] + D-Serine [extracellular space] -> H+ [cytosol] + D-Serine [cytosol]
   Genes: k141_558_80 or k141_647_54 or k141_688_8

53. 1-deoxy-d-xyluose transport
   1-deoxy-D-xylulose [extracellular space] <-> 1-deoxy-D-xylulose [periplasm]
   Genes: k141_466_38 or k141_655_129 or k141_663_9 or k141_815_26

54. Ethanolamine transport inout via proton symport
   Ethanolamine [extracellular space] + H+ [extracellular space] -> Ethanolamine [cytosol] + H+ [cytosol]
   Genes: k141_466_310

55. Ethanesulfonate transport via ABC system
   ATP [cytosol] + Ethanesulfonate [extracellular space] + H2O [cytosol] -> ADP [cytosol] + Ethanesulfonate [cytosol] + H+ [cytosol] + Phosphate [cytosol]
   Genes: k141_655_134 and k141_678_43

56. Iron (II) transport via ABC system
   ATP [cytosol] + Fe2+ [extracellular space] + H2O [cytosol] -> ADP [cytosol] + Fe2+ [cytosol] + H+ [cytosol] + Phosphate [cytosol]
   Genes: k141_293_35 or k141_710_1 or (k141_642_8 and k141_642_9) or (k141_642_7 and k141_642_9 and k141_710_2) or (k141_35_1 and k141_484_2 and k141_642_7 and k141_710_2)

57. Iron transport from ferric-dicitrate via ABC system
   ATP [cytosol] + Fe(III)dicitrate [extracellular space] + H2O [cytosol] -> ADP [cytosol] + 2 Citrate [cytosol] + Iron (Fe3+) [cytosol] + H+ [cytosol] + Phosphate [cytosol]
   Genes: k141_642_9 and k141_710_2

58. Ferric iron uptake, plasma membrane
   Iron (Fe3+) [extracellular space] <-> Iron (Fe3+) [cytosol]
   Genes: k141_16_81 or (k141_16_81 and k141_16_82)

59. Iron (III) transport via ABC system, EC 3.6.3.30
   ATP [cytosol] + Iron (Fe3+) [extracellular space] + H2O [cytosol] -> ADP [cytosol] + Iron (Fe3+) [cytosol] + H+ [cytosol] + Phosphate [cytosol]
   Genes: k141_148_1 or k141_248_25 or k141_253_1 or k141_253_2 or k141_642_7 or (k141_148_1 and k141_148_2) or (k141_148_1 and k141_253_1) or (k141_148_2 and k141_253_2) or (k141_253_1 and k141_253_2) or (k141_253_1 and k141_710_3)

60. Iron  III  dicitrate transport via ABC system
   ATP [cytosol] + 2 Citrate [extracellular space] + Iron (Fe3+) [extracellular space] + H2O [cytosol] -> ADP [cytosol] + 2 Citrate [cytosol] + Iron (Fe3+) [cytosol] + H+ [cytosol] + Phosphate [cytosol]
   Genes: k141_253_2 or (k141_148_2 and k141_253_2) or (k141_253_1 and k141_253_2) or (k141_484_2 and k141_642_8 and k141_642_9)

61. Formate transport in via proton symport
   Formate [extracellular space] + H+ [extracellular space] -> Formate [cytosol] + H+ [cytosol]
   Genes: k141_232_97 or k141_655_104

62. D-fructose transport via PEP:Pyr PTS
   D-Fructose [extracellular space] + Phosphoenolpyruvate [cytosol] -> D-Fructose 1-phosphate [cytosol] + Pyruvate [cytosol]
   Genes: k141_196_6 or k141_524_57 or (k141_113_90 and k141_196_8) or (k141_113_90 and k141_466_284) or (k141_113_91 and k141_466_284) or (k141_113_92 and k141_466_284) or (k141_19_26 and k141_466_284) or (k141_29_70 and k141_29_71) or (k141_466_284 and k141_524_57) or (k141_268_3 and k141_268_4 and k141_525_3) or (k141_113_90 and k141_113_91 and k141_113_92 and k141_466_284) or (k141_113_90 and k141_113_92 and k141_196_8 and k141_525_3) or (k141_196_9 and k141_268_3 and k141_268_4 and k141_525_4)

63. D-fructose transport in via proton symport (periplasm)
   D-Fructose [periplasm] + H+ [periplasm] -> D-Fructose [cytosol] + H+ [cytosol]
   Genes: k141_248_21

64. Fumarate reversible transport via symport
   Fumarate [extracellular space] + H+ [extracellular space] -> Fumarate [cytosol] + H+ [cytosol]
   Genes: k141_19_59 or k141_662_4

65. D-galactonate transport via proton symport, reversible
   D-Galactonate [extracellular space] + H+ [extracellular space] -> D-Galactonate [cytosol] + H+ [cytosol]
   Genes: k141_688_59

66. Galactarate transport in via proton symport
   D Galactarate [extracellular space] + H+ [extracellular space] -> D Galactarate [cytosol] + H+ [cytosol]
   Genes: k141_551_28

67. Galactitol transport via PEP:Pyr PTS
   Galactitol [extracellular space] + Phosphoenolpyruvate [cytosol] -> Galactitol 1-phosphate [cytosol] + Pyruvate [cytosol]
   Genes: k141_466_284 or (k141_202_2 and k141_780_49) or (k141_466_284 and k141_780_48) or (k141_780_48 and k141_780_49)

68. D-galacturonate transport via proton symport, reversible
   D-Galacturonate [extracellular space] + H+ [extracellular space] -> D-Galacturonate [cytosol] + H+ [cytosol]
   Genes: k141_688_59

69. D-galactose transport via ABC system, EC 3.6.3.17
   ATP [cytosol] + D-Galactose [extracellular space] + H2O [cytosol] -> ADP [cytosol] + D-Galactose [cytosol] + H+ [cytosol] + Phosphate [cytosol]
   Genes: k141_524_40 or (k141_248_22 and k141_248_23 and k141_248_24)

70. D galactose transport in via proton symport
   D-Galactose [extracellular space] + H+ [extracellular space] -> D-Galactose [cytosol] + H+ [cytosol]
   Genes: k141_248_21 or k141_417_70 or k141_551_40 or k141_551_78 or k141_624_30 or k141_669_14

71. D-glucosamine transport via PEP:Pyr PTS
   D-Glucosamine [extracellular space] + Phosphoenolpyruvate [cytosol] -> D-Glucosamine 6-phosphate [cytosol] + Pyruvate [cytosol]
   Genes: k141_466_284 or k141_518_51 or k141_558_108 or (k141_466_284 and k141_680_20)

72. Gamma butyrobetaine transport in via ABC system
   ATP [cytosol] + Gamma-butyrobetaine [extracellular space] + H2O [cytosol] -> ADP [cytosol] + Gamma-butyrobetaine [cytosol] + H+ [cytosol] + Phosphate [cytosol]
   Genes: k141_524_19 and k141_524_20

73. D-gluconate transport via proton symport, reversible
   D-Gluconate [extracellular space] + H+ [extracellular space] -> D-Gluconate [cytosol] + H+ [cytosol]
   Genes: k141_293_29 or k141_518_77

74. D-glucuronate transport via proton symport, reversible
   D-Glucuronate [extracellular space] + H+ [extracellular space] -> D-Glucuronate [cytosol] + H+ [cytosol]
   Genes: k141_551_14 or k141_688_59

75. D-glucose transport via ABC system, EC 3.6.3.17
   ATP [cytosol] + D-Glucose [extracellular space] + H2O [cytosol] -> ADP [cytosol] + D-Glucose [cytosol] + H+ [cytosol] + Phosphate [cytosol]
   Genes: k141_229_8 or (k141_229_2 and k141_229_8) or (k141_248_22 and k141_248_23 and k141_248_24) or (k141_248_22 and k141_744_31 and k141_744_33)

76. D-glucose transport via PEP:Pyr PTS
   D-Glucose [extracellular space] + Phosphoenolpyruvate [cytosol] -> D-Glucose 6-phosphate [cytosol] + Pyruvate [cytosol]
   Genes: k141_518_51 or (k141_113_90 and k141_466_284) or (k141_113_91 and k141_466_284) or (k141_113_92 and k141_466_284) or (k141_466_284 and k141_680_20) or (k141_466_284 and k141_722_35) or (k141_466_285 and k141_795_1) or (k141_466_284 and k141_693_43 and k141_722_35)

77. L-glutamine transport via ABC system, EC 3.6.3.21
   ATP [cytosol] + L-Glutamine [extracellular space] + H2O [cytosol] -> ADP [cytosol] + L-Glutamine [cytosol] + H+ [cytosol] + Phosphate [cytosol]
   Genes: k141_16_12 or k141_635_1 or k141_635_2 or k141_644_26 or k141_655_80 or (k141_466_128 and k141_680_3) or (k141_644_26 and k141_644_27) or (k141_644_28 and k141_655_80) or (k141_635_2 and k141_635_4 and k141_644_26) or (k141_289_2 and k141_635_2 and k141_644_27 and k141_644_28)

78. Glucan transport via ATP transporter
   ATP [cytosol] + Beta-1,3/1,4-glucan (Barley, n=6, Glc beta1->3,4 Glc) [extracellular space] + H2O [cytosol] -> ADP [cytosol] + Beta-1,3/1,4-glucan (Barley, n=6, Glc beta1->3,4 Glc) [cytosol] + H+ [cytosol] + Phosphate [cytosol]
   Genes: k141_466_3

79. Glucan transport via ATP transporter
   ATP [cytosol] + Beta-1,3/1,4-glucan (Barley, n=4, Glc beta1->3,4 Glc) [extracellular space] + H2O [cytosol] -> ADP [cytosol] + Beta-1,3/1,4-glucan (Barley, n=4, Glc beta1->3,4 Glc) [cytosol] + H+ [cytosol] + Phosphate [cytosol]
   Genes: k141_466_3

80. L-glutamate transport via ABC system, EC 3.6.3.21
   ATP [cytosol] + L-Glutamate [extracellular space] + H2O [cytosol] -> ADP [cytosol] + L-Glutamate [cytosol] + H+ [cytosol] + Phosphate [cytosol]
   Genes: k141_16_12 or k141_635_1 or k141_635_2 or k141_644_26 or (k141_635_1 and k141_635_2) or (k141_644_26 and k141_644_27) or (k141_680_3 and k141_680_4 and k141_680_5 and k141_680_6)

81. L glutamate transport via proton symport  reversible
   L-Glutamate [extracellular space] + H+ [extracellular space] -> L-Glutamate [cytosol] + H+ [cytosol]
   Genes: k141_285_67 or k141_417_25 or k141_524_46 or k141_669_14

82. Na+/glutamate symport
   L-Glutamate [extracellular space] + Sodium [extracellular space] -> L-Glutamate [cytosol] + Sodium [cytosol]
   Genes: k141_285_67 or k141_417_25 or k141_459_1 or k141_685_34

83. Glycerol 3 phosphate transport in via proton symport
   Glycerol 3-phosphate [extracellular space] + H+ [extracellular space] -> Glycerol 3-phosphate [cytosol] + H+ [cytosol]
   Genes: k141_466_62

84. Glycine betaine transport via ABC system
   ATP [cytosol] + Glycine betaine [extracellular space] + H2O [cytosol] -> ADP [cytosol] + Glycine betaine [cytosol] + H+ [cytosol] + Phosphate [cytosol]
   Genes: k141_524_20 or (k141_518_19 and k141_518_20) or (k141_524_19 and k141_524_20) or (k141_524_20 and k141_524_22) or (k141_518_19 and k141_524_20 and k141_524_21)

85. Glycine betaine transport via proton symport, reversible
   Glycine betaine [extracellular space] + H+ [extracellular space] -> Glycine betaine [cytosol] + H+ [cytosol]
   Genes: k141_115_10

86. Sn-Glycerol 3-phosphate transport via ABC system, EC 3.6.3.20
   ATP [cytosol] + Glycerol 3-phosphate [extracellular space] + H2O [cytosol] -> ADP [cytosol] + Glycerol 3-phosphate [cytosol] + H+ [cytosol] + Phosphate [cytosol]
   Genes: (k141_744_30 and k141_744_31) or (k141_744_32 and k141_744_33)

87. Glycerol-3-phosphate : phosphate antiporter
   Glycerol 3-phosphate [extracellular space] + Phosphate [cytosol] -> Glycerol 3-phosphate [cytosol] + Phosphate [extracellular space]
   Genes: k141_285_30 or k141_285_54 or k141_466_62

88. Gly-Cys ABC transporters
   ATP [cytosol] + Gly-Cys [extracellular space] + H2O [cytosol] -> ADP [cytosol] + Gly-Cys [cytosol] + Phosphate [cytosol]
   Genes: k141_693_57

89. Dipeptide transport via ABC system gly-gln
   ATP [cytosol] + Gly-Gln [extracellular space] + H2O [cytosol] -> ADP [cytosol] + Gly-Gln [cytosol] + H+ [cytosol] + Phosphate [cytosol]
   Genes: k141_693_57

90. Tripeptide transport
   ATP [cytosol] + Glycine-glycine-glutamine tripeptide [extracellular space] + H2O [cytosol] -> ADP [cytosol] + Glycine-glycine-glutamine tripeptide [cytosol] + H+ [cytosol] + Phosphate [cytosol]
   Genes: k141_693_57

91. Gly-Leu ABC transporters
   ATP [cytosol] + Gly-Leu [extracellular space] + H2O [cytosol] -> ADP [cytosol] + Gly-Leu [cytosol] + Phosphate [cytosol]
   Genes: k141_693_57

92. Dipeptide transport via ABC system gly-met
   ATP [cytosol] + Gly-Met [extracellular space] + H2O [cytosol] -> ADP [cytosol] + Gly-Met [cytosol] + H+ [cytosol] + Phosphate [cytosol]
   Genes: k141_693_57

93. Gly-Phe ABC transporters
   ATP [cytosol] + Gly-Phe [extracellular space] + H2O [cytosol] -> ADP [cytosol] + Gly-Phe [cytosol] + Phosphate [cytosol]
   Genes: k141_693_57

94. Gly-Try ABC transporters
   ATP [cytosol] + Gly-Tyr [extracellular space] + H2O [cytosol] -> ADP [cytosol] + Gly-Tyr [cytosol] + Phosphate [cytosol]
   Genes: k141_693_57

95. Glycine transport via ABC system
   ATP [cytosol] + Glycine [periplasm] + H2O [cytosol] -> ADP [cytosol] + Glycine [cytosol] + H+ [cytosol] + Phosphate [cytosol]
   Genes: (k141_744_27 and k141_744_28 and k141_744_29) or (k141_289_2 and k141_289_3 and k141_289_4 and k141_289_5)

96. Glutathione transport
   ATP [cytosol] + Reduced glutathione [extracellular space] + H2O [cytosol] -> ADP [cytosol] + Reduced glutathione [cytosol] + H+ [cytosol] + Phosphate [cytosol]
   Genes: (k141_338_73 and k141_644_48) or (k141_635_1 and k141_635_2) or (k141_635_2 and k141_644_26) or (k141_338_122 and k141_338_123 and k141_338_124 and k141_644_48) or (k141_338_122 and k141_338_124 and k141_466_3 and k141_644_48) or (k141_338_123 and k141_338_124 and k141_644_48 and k141_644_51) or (k141_338_123 and k141_338_124 and k141_644_48 and k141_744_5) or (k141_338_124 and k141_466_3 and k141_644_48 and k141_644_51) or (k141_338_124 and k141_466_3 and k141_644_48 and k141_744_5)

97. H2s transport (diffusion)
   Hydrogen sulfide [cytosol] <-> Hydrogen sulfide [extracellular space]
   Genes: none (spontaneous)

98. Bicarbonate transport via ABC
   ATP [cytosol] + H2O [cytosol] + Bicarbonate [extracellular space] -> ADP [cytosol] + H+ [cytosol] + Bicarbonate [cytosol] + Phosphate [cytosol]
   Genes: k141_16_12

99. Hexadecanoate transport via proton symport
   H+ [periplasm] + Hexadecanoate (n-C16:0) [periplasm] -> H+ [cytosol] + Hexadecanoate (n-C16:0) [cytosol]
   Genes: k141_466_163

100. Heme transport via ABC system, EC 3.6.3.41
   ATP [cytosol] + H2O [cytosol] + Protoheme [extracellular space] -> ADP [cytosol] + H+ [cytosol] + Protoheme [cytosol] + Phosphate [cytosol]
   Genes: k141_35_1 or k141_466_23 or (k141_35_1 and k141_710_2)

101. Hexanesulfonate transport via ABC system
   ATP [cytosol] + H2O [cytosol] + Hexanesulfonate [extracellular space] -> ADP [cytosol] + H+ [cytosol] + Hexanesulfonate [cytosol] + Phosphate [cytosol]
   Genes: k141_655_134 and k141_678_43

102. Mercury transport
   Mercury charged 2 [extracellular space] <-> Mercury charged 2 [cytosol]

103. L-histidine transport via ABC system, EC 3.6.3.21
   ATP [cytosol] + H2O [cytosol] + L-Histidine [extracellular space] -> ADP [cytosol] + H+ [cytosol] + L-Histidine [cytosol] + Phosphate [cytosol]
   Genes: k141_16_12 or k141_466_126 or k141_466_127 or k141_466_128 or k141_466_130 or k141_635_1 or k141_635_2 or k141_644_26

104. L histidine reversible transport via proton symport
   H+ [extracellular space] + L-Histidine [extracellular space] -> H+ [cytosol] + L-Histidine [cytosol]
   Genes: k141_524_46

105. Hydroxymethl pyrimidine phosphate ABC transport
   4-Amino-5-hydroxymethyl-2-methylpyrimidine [extracellular space] + ATP [cytosol] + H2O [cytosol] -> 4-Amino-5-hydroxymethyl-2-methylpyrimidine [cytosol] + ADP [cytosol] + H+ [cytosol] + Phosphate [cytosol]
   Genes: k141_644_37

106. Ydroxyphenylacetate transport in via proton symporter
   4-Hydroxyphenylacetate [extracellular space] + H+ [extracellular space] -> 4-Hydroxyphenylacetate [cytosol] + H+ [cytosol]
   Genes: k141_688_68

107. Hydroquinone transport inout via proton symport
   H+ [extracellular space] + Hydroquinone [extracellular space] <-> H+ [cytosol] + Hydroquinone [cytosol]

108. L-isoleucine transport via ABC system
   ATP [cytosol] + H2O [cytosol] + L-Isoleucine [extracellular space] -> ADP [cytosol] + H+ [cytosol] + L-Isoleucine [cytosol] + Phosphate [cytosol]
   Genes: k141_16_12 or k141_635_1 or k141_635_2 or k141_644_26 or (k141_744_26 and k141_744_27 and k141_744_28 and k141_744_29)

109. L isoleucine reversible transport via proton symport
   H+ [extracellular space] + L-Isoleucine [extracellular space] -> H+ [cytosol] + L-Isoleucine [cytosol]
   Genes: k141_578_28

110. Inositol transport in via ABC transport
   ATP [cytosol] + H2O [cytosol] + Myo-Inositol [extracellular space] -> ADP [cytosol] + H+ [cytosol] + Myo-Inositol [cytosol] + Phosphate [cytosol]
   Genes: k141_229_2

111. Inositol transport in via proton symport
   H+ [extracellular space] + Myo-Inositol [extracellular space] -> H+ [cytosol] + Myo-Inositol [cytosol]
   Genes: k141_551_78 or k141_624_30 or k141_630_25

112. Inosine transport in via proton symport
   H+ [extracellular space] + Inosine [extracellular space] -> H+ [cytosol] + Inosine [cytosol]
   Genes: k141_466_270

113. Isethionate transport via ABC system
   ATP [cytosol] + H2O [cytosol] + Isethionate [extracellular space] -> ADP [cytosol] + H+ [cytosol] + Isethionate [cytosol] + Phosphate [cytosol]
   Genes: k141_655_134 and k141_678_43

114. Lactose transport via ABC system (import)
   ATP [cytosol] + H2O [cytosol] + Lactose [extracellular space] -> ADP [cytosol] + H+ [cytosol] + Lactose [cytosol] + Phosphate [cytosol]
   Genes: k141_229_8 or k141_338_123 or (k141_744_31 and k141_744_32)

115. Cysteate transport via ABC system
   L-Cysteate [extracellular space] + ATP [cytosol] + H2O [cytosol] -> L-Cysteate [cytosol] + ADP [cytosol] + H+ [cytosol] + Phosphate [cytosol]
   Genes: k141_655_134 and k141_678_43

116. L-leucine transport via ABC system
   ATP [cytosol] + H2O [cytosol] + L-Leucine [extracellular space] -> ADP [cytosol] + H+ [cytosol] + L-Leucine [cytosol] + Phosphate [cytosol]
   Genes: k141_16_12 or k141_635_1 or k141_635_2 or k141_644_26 or (k141_744_26 and k141_744_27 and k141_744_28 and k141_744_29)

117. L-leucine transport in via sodium symport
   L-Leucine [periplasm] + Sodium [periplasm] <-> L-Leucine [cytosol] + Sodium [cytosol]
   Genes: k141_578_28

118. L leucine reversible transport via proton symport
   H+ [extracellular space] + L-Leucine [extracellular space] -> H+ [cytosol] + L-Leucine [cytosol]
   Genes: k141_103_33 or k141_578_28